# Phosphatidylcholine Biosynthesis PC(18:4(6Z,9Z,12Z,15Z)/22:4(7Z,10Z,13Z,16Z)) (SMP0070258, PW071274)

Organism: Mus musculus
Category: Metabolite Pathway / Metabolic
Propagated by homology from PW015428

## Description
Phosphatidylcholines (PC) are a class of phospholipids that incorporate a phosphocholine headgroup into a diacylglycerol backbone. They are the most abundant phospholipid in eukaryotic cell membranes and has both structural and signalling roles. In eukaryotes, there exist two phosphatidylcholine biosynthesis pathways: the Kennedy pathway and the methylation pathway. The Kennedy pathway begins with the direct phosphorylation of free choline into phosphocholine followed by conversion into CDP-choline and subsequently phosphatidylcholine. It is the major synthesis route in animals. The methylation pathway involves the 3 successive methylations of phosphatidylethanolamine to form phosphatidylcholine. The first reaction of the Kennedy pathway involves the cytosol-localized enzyme choline/ethanolamine kinase catalyzing the conversion of choline into phosphocholine. Second, choline-phosphate cytidylyltransferase, localized to the endoplasmic reticulum membrane, catalyzes the conversion of phosphocholine to CDP-choline. Last, choline/ethanolaminephosphotransferase catalyzes phosphatidylcholine biosynthesis from CDP-choline. It requires either magnesium or manganese ions as cofactors. A parallel Kennedy pathway forms phosphatidylethanolamine from ethanolamine - the only difference being a different enzyme, ethanolamine-phosphate cytidylyltransferase, catalyzing the second step. Phosphatidylethanolamine is also synthesized from phosphatidylserine in the mitochondrial membrane by phosphatidylserine decarboxylase. Phosphatidylethanolamine funnels into the methylation pathway in which phosphatidylethanolamine N-methyltransferase (PEMT) then catalyzes three sequential N-methylation steps to convert phosphatidylethanolamine to phosphatidylcholine. PEMT uses S-adenosyl-L-methionine as a methyl donor.

## Reactions and transport
1. PS(18:4(6Z,9Z,12Z,15Z)/22:4(7Z,10Z,13Z,16Z)) => PE(18:4(6Z,9Z,12Z,15Z)/22:4(7Z,10Z,13Z,16Z)) + Carbon dioxide; catalyst: Phosphatidylserine decarboxylase proenzyme, mitochondrial (Pisd)
2. Transport: PE(18:4(6Z,9Z,12Z,15Z)/22:4(7Z,10Z,13Z,16Z)) [Endoplasmic Reticulum Membrane] => PE(18:4(6Z,9Z,12Z,15Z)/22:4(7Z,10Z,13Z,16Z)) [Mitochondrial membrane]
3. Transport: PE(18:4(6Z,9Z,12Z,15Z)/22:4(7Z,10Z,13Z,16Z)) [Mitochondrial Inner Membrane] => PE(18:4(6Z,9Z,12Z,15Z)/22:4(7Z,10Z,13Z,16Z)) [Mitochondrial membrane]
4. PE(18:4(6Z,9Z,12Z,15Z)/22:4(7Z,10Z,13Z,16Z)) + S-Adenosylmethionine => S-Adenosylhomocysteine + PE-NMe(18:4(6Z,9Z,12Z,15Z)/22:4(7Z,10Z,13Z,16Z)); catalyst: Phosphatidylethanolamine N-methyltransferase (Pemt)
5. PE-NMe(18:4(6Z,9Z,12Z,15Z)/22:4(7Z,10Z,13Z,16Z)) + S-Adenosylmethionine => S-Adenosylhomocysteine + PE-NMe2(18:4(6Z,9Z,12Z,15Z)/22:4(7Z,10Z,13Z,16Z)); catalyst: Phosphatidylethanolamine N-methyltransferase (Pemt); EC 2.1.1.71
6. PE-NMe2(18:4(6Z,9Z,12Z,15Z)/22:4(7Z,10Z,13Z,16Z)) + S-Adenosylmethionine => PC(18:4(6Z,9Z,12Z,15Z)/22:4(7Z,10Z,13Z,16Z)) + S-Adenosylhomocysteine; catalyst: Phosphatidylethanolamine N-methyltransferase (Pemt); EC 2.1.1.71
7. Transport: PC(18:4(6Z,9Z,12Z,15Z)/22:4(7Z,10Z,13Z,16Z)) [Endoplasmic Reticulum Membrane] => PC(18:4(6Z,9Z,12Z,15Z)/22:4(7Z,10Z,13Z,16Z)) [Mitochondrial membrane]
8. Ethanolamine + Adenosine triphosphate => Adenosine diphosphate + Hydrogen Ion + O-Phosphoethanolamine; catalyst: Choline kinase alpha (Chka); EC 2.7.1.82
9. Cytidine triphosphate + O-Phosphoethanolamine => CDP-Ethanolamine + Pyrophosphate; catalyst: Ethanolamine-phosphate cytidylyltransferase (Pcyt2); EC 2.7.7.14
10. DG(18:4(6Z,9Z,12Z,15Z)/22:4(7Z,10Z,13Z,16Z)/0:0) + CDP-Ethanolamine => Cytidine monophosphate + PE(18:4(6Z,9Z,12Z,15Z)/22:4(7Z,10Z,13Z,16Z)); catalyst: Choline/ethanolaminephosphotransferase 1 (Cept1)
11. Choline + Adenosine triphosphate => Adenosine diphosphate + Phosphorylcholine; catalyst: Choline kinase alpha (Chka)
12. Cytidine triphosphate + Phosphorylcholine => CDP-Choline + Pyrophosphate; catalyst: Choline-phosphate cytidylyltransferase A (Pcyt1a); EC 2.7.7.15
13. DG(18:4(6Z,9Z,12Z,15Z)/22:4(7Z,10Z,13Z,16Z)/0:0) + CDP-Choline => Cytidine monophosphate + PC(18:4(6Z,9Z,12Z,15Z)/22:4(7Z,10Z,13Z,16Z)) + Hydrogen Ion; catalyst: Choline/ethanolaminephosphotransferase 1 (Cept1)

## Proteins
Choline-phosphate cytidylyltransferase A (Pcyt1a, P49586); Ethanolamine-phosphate cytidylyltransferase (Pcyt2, Q922E4); Choline kinase alpha (Chka, O54804); Choline/ethanolaminephosphotransferase 1 (Cept1, Q8BGS7); Phosphatidylethanolamine N-methyltransferase (Pemt, Q61907); Phosphatidylserine decarboxylase proenzyme, mitochondrial (Pisd, Q8BSF4)

## Metabolites
Adenosine diphosphate; Adenosine triphosphate; CDP-Choline; CDP-Ethanolamine; Carbon dioxide; Choline; Cytidine monophosphate; Cytidine triphosphate; DG(18:4(6Z,9Z,12Z,15Z)/22:4(7Z,10Z,13Z,16Z)/0:0); Ethanolamine; Hydrogen Ion; O-Phosphoethanolamine; PC(18:4(6Z,9Z,12Z,15Z)/22:4(7Z,10Z,13Z,16Z)); PE(18:4(6Z,9Z,12Z,15Z)/22:4(7Z,10Z,13Z,16Z)); PE-NMe(18:4(6Z,9Z,12Z,15Z)/22:4(7Z,10Z,13Z,16Z)); PE-NMe2(18:4(6Z,9Z,12Z,15Z)/22:4(7Z,10Z,13Z,16Z)); PS(18:4(6Z,9Z,12Z,15Z)/22:4(7Z,10Z,13Z,16Z)); Phosphorylcholine; Pyrophosphate; S-Adenosylhomocysteine; S-Adenosylmethionine

## References
PMID 15489334, PMID 21183079, PMID 19468303, PMID 15161093, PMID 12693553